One subsystem of AGORA2 Salmonella enterica subsp enterica serovar Typhimurium str 14028S, a genome-scale metabolic model of Salmonella enterica subsp enterica serovar Typhimurium str 14028S, version 2.01: 15 reactions and 20 genes.

1. Erythrose 4-phosphate dehydrogenase, EC 1.2.1.72
   D-Erythrose 4-phosphate + H2O + NAD+ ⇌ 4-Phospho-D-erythronate + 2 H+ + NADH  (cytosol)
   Genes: STM14_RS07310 or (WP_000218338.1 or STM14_RS16410)

2. Erythronate 4-phosphate (4per) dehydrogenase, EC 1.1.1.290
   4-Phospho-D-erythronate + NAD+ ⇌ H+ + NADH + 2-Oxo-3-hydroxy-4-phosphobutanoate  (cytosol)
   Genes: 588858.6.2714_3.peg

3. O-Phospho-4-hydroxy-L-threonine:2-oxoglutarate aminotransferase, EC 2.6.1.52
   L-glutamate + 2-Oxo-3-hydroxy-4-phosphobutanoate ⇌ 2-Oxoglutarate + O-Phospho-4-hydroxy-L-threonine  (cytosol)
   Genes: 588858.6.1108.peg

4. 4-Hydroxy-L-threonine synthase, EC 4.2.3.1
   H2O + O-Phospho-4-hydroxy-L-threonine → 4-Hydroxy-L-threonine + phosphate  (cytosol)
   Genes: WP_000781105.1 or STM14_RS00585

5. NAD-dependent threonine 4-phosphate dehydrogenase, EC 1.1.1.262
   NAD+ + O-Phospho-4-hydroxy-L-threonine ⇌ 2-Amino-3-oxo-4-phosphonooxybutyrate + H+ + NADH  (cytosol)
   Genes: 588858.6.230_6.peg

6. 4-hydroxythreonine-4-phosphate dehydrogenase, EC 1.1.1.262
   2-Amino-3-oxo-4-phosphonooxybutyrate + H+ → 3-Amino-2-oxopropyl phosphate + CO2  (cytosol)
   Genes: STM14_RS01400 or STM14_RS01035

7. pyridoxine 5-phosphate synthase, EC 2.6.99.2
   3-Amino-2-oxopropyl phosphate + 1-deoxy-D-xylulose 5-phosphate → 2 H2O + H+ + Pyridoxine 5-phosphate + phosphate  (cytosol)
   Genes: 588858.6.2931.peg

8. Pyridoxine 5-Phosphate Oxidase, EC 1.4.3.5
   O2 + Pyridoxine 5-phosphate → Hydrogen peroxide + Pyridoxal 5-phosphate  (cytosol)
   Genes: 588858.6.1676.peg

9. Pyridoxal 5-Phosphate Phosphatase, EC 3.1.3.74
   H2O + Pyridoxal 5-phosphate → phosphate + Pyridoxal  (cytosol)
   Genes: 588858.6.4379_16.peg

10. Pyridoxal Kinase, EC 2.7.1.35
   ATP + Pyridoxal → ADP + H+ + Pyridoxal 5-phosphate  (cytosol)
   Genes: 588858.6.1678_11.peg or 588858.6.2779_11.peg

11. pyridoxine 5-phosphate oxidase (anaerboic, EC 1.4.3.5
   NAD+ + Pyridoxine 5-phosphate → H+ + NADH + Pyridoxal 5-phosphate  (cytosol)

12. 4-(phosphonooxy)threonine:NAD oxidoreductase
   NAD+ + O-Phospho-4-hydroxy-L-threonine ⇌ 3-Amino-2-oxopropyl phosphate + CO2 + NADH  (cytosol)
   Genes: STM14_RS01400 or STM14_RS01035

13. Pyridoxamine Kinase, EC 2.7.1.35
   ATP + Pyridoxamine → ADP + H+ + Pyridoxamine 5-phosphate  (cytosol)
   Genes: (STM14_RS08105 or STM14_RS13410) or (STM14_RS00580 or WP_000241685.1)

14. Pyridoxamine 5-Phosphate Oxidase, EC 1.4.3.5
   H2O + O2 + Pyridoxamine 5-phosphate → Hydrogen peroxide + Ammonium + Pyridoxal 5-phosphate  (cytosol)
   Genes: STM14_RS08095

15. Pyridoxine Kinase, EC 2.7.1.35
   ATP + Pyridoxine → ADP + H+ + Pyridoxine 5-phosphate  (cytosol)
   Genes: (STM14_RS13410 or STM14_RS08105) or (STM14_RS00580 or WP_000241685.1)

Genes: WP_000781105.1, STM14_RS00585, STM14_RS01400, STM14_RS01035, STM14_RS07310, WP_000218338.1, STM14_RS16410, 588858.6.1108.peg, 588858.6.1676.peg, 588858.6.2931.peg, 588858.6.2714_3.peg, 588858.6.230_6.peg, STM14_RS08095, STM14_RS08105, STM14_RS13410, STM14_RS00580, WP_000241685.1, 588858.6.1678_11.peg, 588858.6.2779_11.peg, 588858.6.4379_16.peg

Subsystem: Vitamin B6 metabolism